Nucleotide excision repair - Oryza sativa japonica (Japanese rice) (RAPDB)
KEGG pathway dosa03420
Organism: Oryza sativa japonica (Japanese rice) (RAPDB) (Eukaryotes > Plants > Monocots > Grass family)
Projected from a reference pathway through KEGG orthologs, so not all of it need apply to this organism.
Class: Genetic Information Processing > Replication and repair

Nucleotide excision repair (NER) is a mechanism to recognize and repair bulky DNA damage caused by compounds, environmental carcinogens, and exposure to UV-light. In humans hereditary defects in the NER pathway are linked to at least three diseases: xeroderma pigmentosum (XP), Cockayne syndrome (CS), and trichothiodystrophy (TTD). The repair of damaged DNA involves at least 30 polypeptides within two different sub-pathways of NER known as transcription-coupled repair (TCR-NER) and global genome repair (GGR-NER). TCR refers to the expedited repair of lesions located in the actively transcribed strand of genes by RNA polymerase II (RNAP II). In GGR-NER the first step of damage recognition involves XPC-hHR23B complex together with XPE complex (in prokaryotes, uvrAB complex). The following steps of GGR-NER and TCR-NER are similar.

[Genes]
Os04g0637400: Similar to PolI-like DNA polymerase [K02335; EC 2.7.7.7]
(RAP-DB) Os08g0175300 (Os08g0175300): PolI-like DNA polymerase [K02335; EC 2.7.7.7]
Os08g0175600: Similar to PolI-like DNA polymerase [K02335; EC 2.7.7.7]
Os01g0106800: Similar to RING-box protein 1A (Regulator of cullins 1a) (dRbx1) [K03868; EC 2.3.2.32]
Os02g0708300: Conserved hypothetical protein [K03868; EC 2.3.2.32]
Os05g0592400: UV-damaged DNA binding protein [K10610]
Os01g0141700: UV-damaged DNA binding protein 2 [K10140]
Os08g0427500: DNA repair protein Rad4 family protein [K10838]
Os02g0179300: Similar to RAD23 protein, isoform II [K10839]
Os06g0264300: Similar to RAD23, isoform I [K10839]
Os08g0430200: UV excision repair protein Rad23 family protein [K10839]
Os09g0407200: Similar to RAD23, isoform I [K10839]
Os01g0102800: DEAD/DEAH box helicase, N-terminal domain containing protein [K10841]
Os01g0636700: RNA-binding region RNP-1 (RNA recognition motif) domain containing protein [K10841]
Os02g0293800: Conserved hypothetical protein [K23720]
Os05g0151000: Similar to RNA polymerase II largest subunit (Fragment) [K03006; EC 2.7.7.6]
Os09g0110400: Similar to DNA-directed RNA polymerase II 36 kDa polypeptide
Os02g0116900: Similar to 15.9 kDa subunit of RNA polymerase II [K03012]
Os02g0723300: HRDC-like domain containing protein [K03012]
Os01g0805800: RNA polymerase Rpb5, N-terminal domain containing protein [K03013]
Os11g0143400: RNA polymerase Rpb5, N-terminal domain containing protein [K03013]
Os12g0139500: RNA polymerase Rpb5, N-terminal domain containing protein [K03013]
Os03g0586600: Similar to DNA-DIRECTED RNA POLYMERASES I, II, AND III 15 KD POLYPEPTIDE(RPABC6) [K03014]
Os07g0463100: DNA-directed RNA polymerase, 14 to 18 kDa subunit family protein [K03014]
Os05g0400700: Similar to DNA-directed RNA polymerase II 19 kDa polypeptide (EC 2.7.7.6) (RNA polymerase II subunit 5) [K03015]
Os03g0845700: Similar to RPB17 (Fragment) [K03016]
Os06g0697400: RNA polymerase Rpb8 family protein [K03016]
Os03g0102200: Similar to DNA-directed RNA polymerase II 14.5 kDa polypeptide (EC 2.7.7.6) (RPB9) (RPB14.5) [K03017]
Os07g0615800: DNA-directed RNA polymerase, subunit C11/M/9 family protein [K03017]
Os12g0560400: Similar to DNA-directed RNA polymerase II 14.5 kDa polypeptide (EC 2.7.7.6) (RPB9) (RPB14.5) [K03017]
Os11g0194800: Similar to DNA-directed RNA polymerase II 7.6 kDa polypeptide (EC 2.7.7.6) (RPB10) (RPB7.6) [K03007]
Os12g0180400: Similar to DNA-directed RNA polymerase II 7.6 kDa polypeptide (EC 2.7.7.6) (RPB10) (RPB7.6) [K03007]
Os01g0530366: RNA polymerase Rbp10 domain containing protein [K03009]
Os05g0151800: RNA polymerase Rbp10 domain containing protein [K03009]
Os07g0105100: RNA polymerase Rbp10 domain containing protein [K03009]
Os07g0172500: Similar to DNA-directed RNA polymerase II 13.6 kDa polypeptide (EC 2.7.7.6) [K03008]
Os05g0392300: CDC2+/CDC28-related protein kinase R2 (EC 2.7.1.-) [K02202; EC 2.7.11.22, 2.7.11.23]
Os06g0171700: Cdk-activating kinase assembly factor (MAT1) family protein [K10842]
Os11g0473100: Cdk-activating kinase assembly factor (MAT1) family protein [K10842]
Os03g0737600: Cyclin H-1 [K06634]
Os01g0691600: Similar to DNA repair helicase XPB2 (EC 3.6.1.-) (XPB homolog 2) (ERCC3 homolog 2) (RAD25 homolog 2) (AtXPB2) [K10843; EC 5.6.2.4]
Os05g0144800: Similar to TFIIH basal transcription factor complex helicase subunit (EC 3.6.1.-) (DNA-repair protein complementing XP-D cells) (Xeroderma pigmentosum group
complementing: protein) (CXPD) (DNA excision repair protein ERCC-2) [K10844; EC 5.6.2.3]
Os05g0108500: REX1 DNA Repair family protein [K10845]
Os05g0198700: REX1 DNA Repair family protein [K10845]
Os07g0573600: REX1 DNA Repair family protein [K10845]
Os08g0338200: BSD domain containing protein [K03141]
Os02g0125800: Transcription factor Tfb4 family protein [K03143]
Os04g0680000: Transcription factor Tfb2 family protein [K03144]
Os03g0205400: Similar to Xeroderma pigmentosum complementation group G protein splice variant [K10846]
Os02g0776800: Replication protein
Os03g0214100: Replication protein A1 [K07466]
Os05g0111000: Similar to Gag polyprotein [K07466]
Os02g0633400: Similar to 61 kDa protein homolog [K10739]
Os02g0829100: Replication protein
Os01g0253600: Nucleic acid-binding, OB-fold domain containing protein [K10740]
Os03g0100400: Similar to DNA repair endonuclease UVH1 (EC 3.1.-.-) (Ultraviolet hypersensitive 1) (AtRAD1) (DNA excision repair protein XP-F homolog) [K10848; EC 3.1.-.-]
Os10g0518900: Similar to DNA excision repair protein ERCC-1 (EC 3.1.-.-) (AtERCC1) (AtRAD10) (Ultraviolet hypersensitive 7) [K10849]
(RAP-DB) Os11g0186400 (Os11g0186400): Similar to DNA polymerase delta catalytic subunit (EC 2.7.7.7) [K02327; EC 2.7.7.7]
(RAP-DB) Os03g0128500 (Os03g0128500): Similar to DNA polymerase delta small subunit (EC 2.7.7.7) [K02328]
(RAP-DB) Os01g0204000 (Os01g0204000): Conserved hypothetical protein [K03504]
(RAP-DB) Os08g0163300 (Os08g0163300): DNA polymerase delta, subunit 4 family protein [K03505]
(RAP-DB) Os09g0520100 (Os09g0520100): DNA polymerase delta, subunit 4 family protein [K03505]
Os02g0511900: DNA-directed DNA polymerase
(RAP-DB) Os05g0160800 (Os05g0160800): DNA polymerase epsilon subunit [K02325; EC 2.7.7.7]
Os08g0466050: DNA polymerase epsilon subunit
The start codon is not identified. (Os09g0568200): Transcription factor CBF/NF-Y/archaeal histone domain containing protein [K02326; EC 2.7.7.7]
(RAP-DB) Os02g0805200 (Os02g0805200): Proliferating cell nuclear antigen (PCNA) (Cyclin) [K04802]
(RAP-DB) Os11g0572100 (Os11g0572100): Similar to DNA ligase (EC 6.5.1.2) [K10754]
